BF_BR_Cellulose (itsamit/BovineGut): Exchange and demand reactions
Organism: an organism or community that the file does not name
114 reactions.

Boundary reactions, c0br, both ways: 4-5-dihydroxy-2-3-pentanedione; glycogen(n-1).
Boundary reactions, extracellular space, both ways: L-methionine R-oxide; Pb; Salicin; L-Proline; Na+; Cd2+; GLUM; D-Fructose; H2O; Cu2+; H+; D-Mannitol; NH3; L-Arginine; Ornithine; Maltose; Glycerol; L-Methionine; Zn2+; Sucrose; Dulcose; Taurine; L-Glutamate; GABA; D-Methionine; N-Acetyl-D-glucosamine; Ursin; XAN; Allantoin; Riboflavin; Amylotriose; Sorbitol; Cytosine; Mg; D-Mannose; Thiamin; L-Tryptophan; fe3; Mn2+; Co2+; L-Methionine S-oxide; Cl-; Hg2+; TRHL; Maltohexaose; L-Tyrosine; BIOT; O2; Uracil; L-Glutamine; L-Phenylalanine; CO2; Menaquinone 7; Myristic acid; meso-2,6-Diaminopimelate; Folate; Sulfate; Heme; Lanosterol; Ca2+; Spermidine; CoA; Oxidized glutathione; L-Histidine; ocdca; GTP; K+; PPi; N2; Phosphate; Fumarate; Succinate; L-alanylglycine; ala-L-Thr-L; ala-L-glu-L; Cbl; chromate; Cys-Gly; Nicotinamide ribonucleotide; Gly-Met; ala-L-asp-L; Gly-Phe; Xylose; Gly-Cys; Gly-Gln; L-Arabinose; Vitamin B12r; Thyminose; Arsenate; Gly-Tyr; Ala-Leu; gly-asp-L; D-Ribose; HYXN; gly-pro-L; Gly-Leu; Vitamin B12; gly-glu-L; Ala-Gln; Arsenite; met-L-ala-L; gly-asn-L; Ala-His; PAN; L-Isoleucine.
Boundary reactions, extracellular space, enters the system: D-Glucose.
Boundary reactions, extracellular space, leaves the system: Cellulose; Butyrate; Cellulose.
Boundary reactions, c0bf, both ways: 4-5-dihydroxy-2-3-pentanedione; glycogen(n-1).
Boundary reactions, cytosol, leaves the system: Biomass.